Path2Models BMID000000142459: Xylene degradation
Organism: Octadecabacter arcticus 238
3 reactions and 2 genes.
The model assigns no subsystems; reactions are grouped by the KEGG pathway of their KEGG reaction, so a group may be only a fragment of its pathway. Arrows are two-way because the pipeline did not curate directions.

1. acetaldehyde:NAD+ oxidoreductase (CoA-acetylating), EC 1.2.1.10
   H(+) + NADH(2-) + acetyl-CoA(4-) <-> CoA + acetaldehyde + NAD(+)  (intracellular)
   Genes: OA238_c24320

2. 4-hydroxy-2-oxopentanoate pyruvate-lyase (acetaldehyde-forming), EC 4.1.3.39
   pyruvate + acetaldehyde <-> 4-hydroxy-2-oxopentanoate  (intracellular)
   Genes: OA238_c24310

3. R05298, EC 4.1.3.-, 4.1.3.39
   pyruvate + propanal <-> 4-hydroxy-2-oxohexanoate  (intracellular)
   Genes: OA238_c24310

Genes: OA238_c24310, OA238_c24320